Terpenoid backbone biosynthesis in Lactobacillus sp. UMNPBX18
Subsystem of Lactobacillus sp. UMNPBX18 (Tjmoutinho/Lactobacillus), a genome-scale metabolic model of Lactobacillus sp. UMNPBX18. It holds 9 reactions and 8 genes.
The model file names no subsystems; reactions are grouped by the subsystem or pathway that their identifiers have in BiGG, VMH, KEGG or MetaCyc, so a group may be only a fragment of its pathway.

1. ATP:(R)-mevalonate 5-phosphotransferase (rxn01607_c), EC 2.7.1.36
   ATP + Mevalonic acid ⇌ ADP + H+ + 5-phosphomevalonate  (cytosol)
   Genes: 2042029_._3_._peg_._1260 or 2042029_._3_._peg_._133

2. ATP:(R)-5-phosphomevalonate phosphotransferase (rxn02322_c), EC 2.7.4.2
   ATP + H+ + 5-phosphomevalonate ⇌ ADP + 5-diphosphomevalonate  (cytosol)
   Genes: 2042029_._3_._peg_._1258

3. ATP:(R)-5-diphosphomevalonate carboxy-lyase (adding ATP; isopentenyl-diphosphate-forming) (rxn00829_c), EC 4.1.1.33
   ATP + 5-diphosphomevalonate → ADP + Phosphate + CO2 + Isopentenyldiphosphate  (cytosol)
   Genes: 2042029_._3_._peg_._1259

4. Isopentenyl-diphosphate delta3-delta2-isomerase (rxn00830_c), EC 5.3.3.2
   Isopentenyldiphosphate ⇌ DMAPP  (cytosol)
   Genes: 2042029_._3_._peg_._1257

5. Dimethylallyl-diphosphate:isopentenyl-diphosphate (rxn01213_c), EC 2.5.1.1
   Isopentenyldiphosphate + DMAPP → PPi + H+ + Geranyldiphosphate  (cytosol)
   Genes: 2042029_._3_._peg_._757

6. Geranyl-diphosphate:isopentenyl-diphosphate geranyltrans-transferase (rxn01466_c), EC 2.5.1.10
   Isopentenyldiphosphate + Geranyldiphosphate → PPi + H+ + Farnesyldiphosphate  (cytosol)
   Genes: 2042029_._3_._peg_._757 or 2042029_._3_._peg_._757

7. Undecaprenyl diphosphate synthase (rxn09345_c), EC 2.5.1.31
   8 Isopentenyldiphosphate + Farnesyldiphosphate ⇌ 8 PPi + 8 H+ + Bactoprenyl diphosphate  (cytosol)
   Genes: 2042029_._3_._peg_._388

8. (2E,6E)-farnesyl-diphosphate:isopentenyl-diphosphate farnesyltranstransferase (adding 3 isopentenyl units) (rxn13477_c), EC 2.5.1.83
   3 Isopentenyldiphosphate + Farnesyldiphosphate → 3 PPi + 3 H+ + all-trans-Hexaprenyl diphosphate  (cytosol)

9. (R)-Mevalonate:NAD+ oxidoreductase (CoA-acetylating) (rxn01500_c), EC 1.1.1.88
   2 NAD + CoA + Mevalonic acid ⇌ 2 NADH + 2 H+ + HMG-CoA  (cytosol)
   Genes: 2042029_._3_._peg_._2157

Genes: 2042029_._3_._peg_._1257, 2042029_._3_._peg_._1259, 2042029_._3_._peg_._1260, 2042029_._3_._peg_._133, 2042029_._3_._peg_._2157, 2042029_._3_._peg_._757, 2042029_._3_._peg_._1258, 2042029_._3_._peg_._388